L-glutamate degradation V (via hydroxyglutarate) in an organism or community that the file does not name
Subsystem of Mergem of  translated to metanetx (mergem v1.1.0) (natJimenez/eukaryo_methods), a genome-scale metabolic model of an organism or community that the file does not name. It holds 3 reactions and 16 genes.

1. acetyl-CoA acetyltransferase (MNXR190494)
   2 acetyl-CoA ⇌ acetoacetyl-CoA + coenzyme A  (cytosol)
   Genes: gp_EGW__ZERO____FIVE____SEVEN____THREE____TWO______FOUR____SIX______ONE__ or gp_EGV__NINE____FIVE____EIGHT____FOUR____TWO______FOUR____SIX______ONE__ or gp_EGW__ZERO____FIVE____SEVEN____THREE____THREE______FOUR____SIX______ONE__ or gp_EGW__ONE____FOUR____ONE____EIGHT____SIX______FOUR____SIX______ONE__ or gp_EGW__ZERO____ZERO____EIGHT____TWO____EIGHT______FOUR____SIX______ONE__ or gp_EGV__NINE____FIVE____EIGHT____FOUR____THREE______FOUR____SIX______ONE__ or gp_EGV__NINE____SEVEN____NINE____FIVE____ZERO______FOUR____SIX______ONE__ or gp_EGW__ZERO____ZERO____EIGHT____TWO____THREE______FOUR____SIX______ONE__

2. 3-hydroxyacyl-CoA dehydrogenase (MNXR100541)
   (S)-3-hydroxybutanoyl-CoA + NAD+ ⇌ acetoacetyl-CoA + NADH + H+  (cytosol)
   Genes: gp_EGV__NINE____FIVE____EIGHT____FOUR____TWO______FOUR____SIX______ONE__ or gp_EGW__ONE____THREE____ONE____ONE____FOUR______FOUR____SIX______ONE__ or gp_EGV__NINE____FIVE____EIGHT____FOUR____THREE______FOUR____SIX______ONE__ or gp_EGW__ZERO____SEVEN____THREE____FOUR____NINE______FOUR____SIX______ONE__ or gp_EGW__ZERO____EIGHT____SIX____FIVE____SEVEN______FOUR____SIX______ONE__ or gp_EGW__ZERO____NINE____ZERO____NINE____EIGHT______FOUR____SIX______ONE__ or gp_EGV__NINE____ONE____FOUR____SIX____SEVEN______FOUR____SIX______ONE__ or gp_EGW__ZERO____TWO____THREE____THREE____ZERO______FOUR____SIX______ONE__ or gp_EGV__NINE____FIVE____NINE____ZERO____ZERO______FOUR____SIX______ONE__

3. 2-oxoglutarate reductase ((R)-2-hydroxyglutarate-forming) (MNXR114634)
   (R)-2-hydroxyglutarate + NAD+ ⇌ 2-oxoglutarate + NADH + H+  (cytosol)
   Genes: gp_EGW__ZERO____NINE____TWO____ONE____FIVE______FOUR____SIX______ONE__

Genes: gp_EGW__ZERO____FIVE____SEVEN____THREE____TWO______FOUR____SIX______ONE__, gp_EGV__NINE____FIVE____EIGHT____FOUR____TWO______FOUR____SIX______ONE__, gp_EGW__ZERO____FIVE____SEVEN____THREE____THREE______FOUR____SIX______ONE__, gp_EGW__ONE____FOUR____ONE____EIGHT____SIX______FOUR____SIX______ONE__, gp_EGW__ZERO____ZERO____EIGHT____TWO____EIGHT______FOUR____SIX______ONE__, gp_EGV__NINE____FIVE____EIGHT____FOUR____THREE______FOUR____SIX______ONE__, gp_EGV__NINE____SEVEN____NINE____FIVE____ZERO______FOUR____SIX______ONE__, gp_EGW__ZERO____ZERO____EIGHT____TWO____THREE______FOUR____SIX______ONE__, gp_EGW__ZERO____NINE____TWO____ONE____FIVE______FOUR____SIX______ONE__, gp_EGW__ONE____THREE____ONE____ONE____FOUR______FOUR____SIX______ONE__, gp_EGW__ZERO____SEVEN____THREE____FOUR____NINE______FOUR____SIX______ONE__, gp_EGW__ZERO____EIGHT____SIX____FIVE____SEVEN______FOUR____SIX______ONE__, gp_EGW__ZERO____NINE____ZERO____NINE____EIGHT______FOUR____SIX______ONE__, gp_EGV__NINE____ONE____FOUR____SIX____SEVEN______FOUR____SIX______ONE__, gp_EGW__ZERO____TWO____THREE____THREE____ZERO______FOUR____SIX______ONE__, gp_EGV__NINE____FIVE____NINE____ZERO____ZERO______FOUR____SIX______ONE__